# Phenylalanine, tyrosine and tryptophan biosynthesis - Klebsiella pneumoniae subsp. pneumoniae KPNIH32
KEGG pathway kpg00400
Organism: Klebsiella pneumoniae subsp. pneumoniae KPNIH32 (Prokaryotes > Bacteria > Enterobacteria > Klebsiella)
Derived from the reference map by orthology, which does not show that the pathway is active here.
Class: Metabolism > Amino acid metabolism

Shikimate pathway, phosphoenolpyruvate + erythrose-4P => chorismate (module M00022, complete in this genome)
1. Phosphoenolpyruvate + D-Erythrose 4-phosphate => 2-Dehydro-3-deoxy-D-arabino-heptonate 7-phosphate. Phosphoenolpyruvate + D-Erythrose 4-phosphate + H2O <=> 2-Dehydro-3-deoxy-D-arabino-heptonate 7-phosphate + Orthophosphate (R01826, EC 2.5.1.54). Catalysed by 3-deoxy-7-phosphoheptulonate synthase: KPNIH32_08315, KPNIH32_15935, KPNIH32_20795.
2. 2-Dehydro-3-deoxy-D-arabino-heptonate 7-phosphate => 3-Dehydroquinate. 2-Dehydro-3-deoxy-D-arabino-heptonate 7-phosphate <=> 3-Dehydroquinate + Orthophosphate (R03083, EC 4.2.3.4). Catalysed by 3-dehydroquinate synthase: aroB (KPNIH32_25635).
3. 3-Dehydroquinate <=> 3-Dehydroshikimate. 3-Dehydroquinate <=> 3-Dehydroshikimate + H2O (R03084, EC 4.2.1.10). Catalysed by 3-dehydroquinate dehydratase I: KPNIH32_04210; 3-dehydroquinate dehydratase II: KPNIH32_25030.
4. 3-Dehydroshikimate <=> Shikimate. Shikimate + NADP+ <=> 3-Dehydroshikimate + NADPH + H+ (R02413, EC 1.1.1.25). Catalysed by shikimate dehydrogenase: KPNIH32_01325, KPNIH32_25235.
5. Shikimate => Shikimate 3-phosphate. ATP + Shikimate <=> ADP + Shikimate 3-phosphate (R02412, EC 2.7.1.71). Catalysed by shikimate kinase: KPNIH32_05635, aroK (KPNIH32_25640).
6. Shikimate 3-phosphate <=> 5-O-(1-Carboxyvinyl)-3-phosphoshikimate. Phosphoenolpyruvate + Shikimate 3-phosphate <=> Orthophosphate + 5-O-(1-Carboxyvinyl)-3-phosphoshikimate (R03460, EC 2.5.1.19). Catalysed by 3-phosphoshikimate 1-carboxyvinyltransferase: KPNIH32_09455.
7. 5-O-(1-Carboxyvinyl)-3-phosphoshikimate => Chorismate. 5-O-(1-Carboxyvinyl)-3-phosphoshikimate <=> Chorismate + Orthophosphate (R01714, EC 4.2.3.5). Catalysed by chorismate synthase: KPNIH32_19460.

Tryptophan biosynthesis, chorismate => tryptophan (module M00023, complete in this genome)
1. Chorismate => Anthranilate. Chorismate + Ammonia <=> Anthranilate + Pyruvate + H2O (R00985, EC 4.1.3.27). Catalysed by anthranilate synthase component I: KPNIH32_11120; anthranilate synthase/phosphoribosyltransferase: KPNIH32_11115. Alternatively: Chorismate + L-Glutamine <=> Anthranilate + Pyruvate + L-Glutamate (R00986, EC 4.1.3.27). Catalysed by anthranilate synthase component I: KPNIH32_11120; anthranilate synthase/phosphoribosyltransferase: KPNIH32_11115.
2. Anthranilate <=> N-(5-Phospho-D-ribosyl)anthranilate. N-(5-Phospho-D-ribosyl)anthranilate + Diphosphate <=> Anthranilate + 5-Phospho-alpha-D-ribose 1-diphosphate (R01073, EC 2.4.2.18). Catalysed by anthranilate synthase/phosphoribosyltransferase: KPNIH32_11115.
3. N-(5-Phospho-D-ribosyl)anthranilate <=> 1-(2-Carboxyphenylamino)-1-deoxy-D-ribulose 5-phosphate (R03509, EC 5.3.1.24). Catalysed by indole-3-glycerol phosphate synthase / phosphoribosylanthranilate isomerase: KPNIH32_11110.
4. 1-(2-Carboxyphenylamino)-1-deoxy-D-ribulose 5-phosphate <=> Indoleglycerol phosphate. 1-(2-Carboxyphenylamino)-1-deoxy-D-ribulose 5-phosphate <=> Indoleglycerol phosphate + CO2 + H2O (R03508, EC 4.1.1.48). Catalysed by indole-3-glycerol phosphate synthase / phosphoribosylanthranilate isomerase: KPNIH32_11110.
5. Indoleglycerol phosphate <=> L-Tryptophan. L-Serine + Indoleglycerol phosphate <=> L-Tryptophan + D-Glyceraldehyde 3-phosphate + H2O (R02722, EC 4.2.1.20). Catalysed by tryptophan synthase alpha chain: KPNIH32_11100; tryptophan synthase beta chain: KPNIH32_11105.

Phenylalanine biosynthesis, chorismate => phenylpyruvate => phenylalanine (module M00024, complete in this genome)
1. Chorismate <=> Prephenate (R01715, EC 5.4.99.5). Catalysed by chorismate mutase / prephenate dehydratase: pheA (KPNIH32_20780); chorismate mutase / prephenate dehydrogenase: tyrA (KPNIH32_20790).
2. Prephenate => Phenylpyruvate. Prephenate <=> Phenylpyruvate + H2O + CO2 (R01373, EC 4.2.1.51, 4.2.1.91). Catalysed by cyclohexadienyl dehydratase: KPNIH32_21215; chorismate mutase / prephenate dehydratase: pheA.
3. Phenylpyruvate <=> L-Phenylalanine. L-Phenylalanine + 2-Oxoglutarate <=> Phenylpyruvate + L-Glutamate (R00694, EC 2.6.1.1, 2.6.1.57, 2.6.1.9). Catalysed by aspartate aminotransferase: KPNIH32_09550; histidinol-phosphate aminotransferase: KPNIH32_18205; aromatic-amino-acid transaminase: KPNIH32_01540, KPNIH32_12015.

Tyrosine biosynthesis, chorismate => HPP => tyrosine (module M00025, complete in this genome)
1. Chorismate <=> Prephenate. Reaction R01715 (pheA, tyrA), as in step 1 of module M00024.
2. Prephenate <=> 3-(4-Hydroxyphenyl)pyruvate. Prephenate + NAD+ <=> 3-(4-Hydroxyphenyl)pyruvate + CO2 + NADH + H+ (R01728, EC 1.3.1.12). Catalysed by chorismate mutase / prephenate dehydrogenase: tyrA.
3. 3-(4-Hydroxyphenyl)pyruvate <=> L-Tyrosine. L-Tyrosine + 2-Oxoglutarate <=> 3-(4-Hydroxyphenyl)pyruvate + L-Glutamate (R00734, EC 2.6.1.1, 2.6.1.57, 2.6.1.9). Catalysed by aspartate aminotransferase: KPNIH32_09550; histidinol-phosphate aminotransferase: KPNIH32_18205; aromatic-amino-acid transaminase: KPNIH32_01540, KPNIH32_12015.

Further reactions
* Prephenate => L-Arogenate. Oxaloacetate + L-Arogenate <=> L-Aspartate + Prephenate (R01731, EC 2.6.1.57). Catalysed by aromatic-amino-acid transaminase: KPNIH32_01540, KPNIH32_12015.
* L-Arogenate => L-Phenylalanine. L-Arogenate <=> L-Phenylalanine + H2O + CO2 (R00691, EC 4.2.1.51, 4.2.1.91). Catalysed by cyclohexadienyl dehydratase: KPNIH32_21215; chorismate mutase / prephenate dehydratase: pheA.
* 3-Dehydroshikimate => 3,4-Dihydroxybenzoate. 3-Dehydroshikimate <=> 3,4-Dihydroxybenzoate + H2O (R01627, EC 4.2.1.118). Catalysed by 3-dehydroshikimate dehydratase: KPNIH32_15740.
* Shikimate <=> 3-Dehydroshikimate. Shikimate + PQQ <=> 3-Dehydroshikimate + PQQH2 (R02415, EC 1.1.5.8). Catalysed by quinate dehydrogenase (quinone): KPNIH32_14830.
* Indoleglycerol phosphate <=> Indole. Indoleglycerol phosphate <=> Indole + D-Glyceraldehyde 3-phosphate (R02340, EC 4.2.1.20). Catalysed by tryptophan synthase alpha chain: KPNIH32_11100; tryptophan synthase beta chain: KPNIH32_11105.
* Indole => L-Tryptophan. L-Serine + Indole <=> L-Tryptophan + H2O (R00674, EC 4.2.1.20). Catalysed by tryptophan synthase alpha chain: KPNIH32_11100; tryptophan synthase beta chain: KPNIH32_11105.
* Quinate <=> 3-Dehydroquinate. Quinate + PQQ <=> PQQH2 + 3-Dehydroquinate (R01873, EC 1.1.5.8). Catalysed by quinate dehydrogenase (quinone): KPNIH32_14830.

Modules complete in this genome
* Shikimate pathway, phosphoenolpyruvate + erythrose-4P => chorismate (M00022)
* Tryptophan biosynthesis, chorismate => tryptophan (M00023)
* Phenylalanine biosynthesis, chorismate => phenylpyruvate => phenylalanine (M00024)
* Tyrosine biosynthesis, chorismate => HPP => tyrosine (M00025)
